glycerol degradation to butanol in an organism or community that the file does not name
Subsystem of sf301 (PaulineGHG/aucomana), a genome-scale metabolic model of an organism or community that the file does not name. It holds 6 reactions and 13 genes.

1. enolase
   2-phospho-D-glycerate <-> H2O + phosphoenolpyruvate  (cytosol)
   Genes: (SF1591) or (SF2794) or (SF4039)

2. pyruvate kinase I
   H+ + phosphoenolpyruvate + ADP -> ATP + pyruvate  (cytosol)
   Genes: (SF1864) or (SF1705)

3. putative 2,3-bisphosphoglycerate-independent phosphoglycerate mutase
   2-phospho-D-glycerate <-> 3-phospho-D-glycerate  (cytosol)
   Genes: (SF3651) or (SF4427) or (SF0549)

4. phosphoglycerate kinase
   3-phospho-D-glycerate + ATP <-> ADP + 3-phospho-D-glyceroyl phosphate  (cytosol)
   Genes: SF2911

5. glyceraldehyde-3-phosphate dehydrogenase A
   D-glyceraldehyde 3-phosphate + phosphate + NAD+ <-> H+ + 3-phospho-D-glyceroyl phosphate + NADH  (cytosol)
   Genes: (SF1795) or (SF1444) or (SF1796)

6. triosephosphate isomerase
   D-glyceraldehyde 3-phosphate <-> glycerone phosphate  (cytosol)
   Genes: SF3997